One subsystem of 459_or_mb1_mdr_rdr_dp_mb2_lib_bz_fix (JorgeAEP/JorgeEspejel_MasterThesis), a genome-scale metabolic model of an organism or community that the file does not name: 3 reactions and 2 genes.
The model file names no subsystems; reactions are grouped by the subsystem or pathway that their identifiers have in BiGG, VMH, KEGG or MetaCyc, so a group may be only a fragment of its pathway.

1. Cellulose synthase  UDP forming
   H2O [cytosol] + 4 UDPglucose [cytosol] -> Cellulose (n=4 repeating units) [periplasm] + 4 H+ [cytosol] + 4 UDP [cytosol]
   Genes: FOINLA_06250

2. Endo 1 4 D glucanase cellolose
   Cellulose (n=4 repeating units) + H2O -> 2 Cellobiose  (periplasm)
   Genes: FOINLA_06252

3. Beta glucosidase  periplasmic
   Cellobiose + H2O -> 2 D-Glucose  (periplasm)

Subsystem: Cell Envelope Biosynthesis, Cellulose Metabolism